Metabolic pathways - Chlamydia trachomatis K/SotonK1 (part 2 of 3)
KEGG pathway ctrk01100
Organism: Chlamydia trachomatis K/SotonK1 (Prokaryotes > Bacteria > Chlamydiota > Chlamydia)
Projected from a reference pathway through KEGG orthologs, so not all of it need apply to this organism.

Reductive pentose phosphate cycle (Calvin cycle) (module M00165, partly present):
(8) D-Erythrose 4-phosphate + Glycerone phosphate <=> Sedoheptulose 1,7-bisphosphate. Sedoheptulose 1,7-bisphosphate <=> Glycerone phosphate + D-Erythrose 4-phosphate (R01829, EC 4.1.2.13). Catalysed by fructose-bisphosphate aldolase, class I: SOTONK1_00222.
(9) From the product of step 7: D-Erythrose 4-phosphate + D-Fructose 6-phosphate <=> Sedoheptulose 7-phosphate + D-Glyceraldehyde 3-phosphate. Reaction R08575 (SOTONK1_00322), as in step 7 of module M00004.
(10) From the product of step 8: Sedoheptulose 1,7-bisphosphate <=> Sedoheptulose 7-phosphate. Reaction R01845. No gene is listed for this step.
(11) Sedoheptulose 7-phosphate + D-Glyceraldehyde 3-phosphate <=> D-Ribose 5-phosphate + D-Xylulose 5-phosphate. Reaction R01641 (SOTONK1_00802), as in step 6 of module M00004.
(12) D-Ribose 5-phosphate <=> D-Ribulose 5-phosphate. Reaction R01056 (SOTONK1_00220), as in step 5 of module M00004.
(13) From the product of step 11: D-Xylulose 5-phosphate <=> D-Ribulose 5-phosphate. Reaction R01529 (SOTONK1_00123), as in step 4 of module M00004.
(14) D-Ribulose 5-phosphate <=> D-Ribulose 1,5-bisphosphate. Reaction R01523. No gene is listed for this step.

Riboflavin biosynthesis, plants and bacteria, GTP => riboflavin/FMN/FAD (module M00125, partly present):
(1) GTP <=> 2,5-Diamino-6-(5-phospho-D-ribosylamino)pyrimidin-4(3H)-one. Reaction R00425 (SOTONK1_00776), as in step 1 of module M00840.
(2) 2,5-Diamino-6-(5-phospho-D-ribosylamino)pyrimidin-4(3H)-one <=> 5-Amino-6-(5'-phosphoribosylamino)uracil. 2,5-Diamino-6-(5-phospho-D-ribosylamino)pyrimidin-4(3H)-one + H2O <=> 5-Amino-6-(5'-phosphoribosylamino)uracil + Ammonia (R03459, EC 3.5.4.26). Catalysed by diaminohydroxyphosphoribosylaminopyrimidine deaminase / 5-amino-6-(5-phosphoribosylamino)uracil reductase: SOTONK1_00775.
(3) 5-Amino-6-(5'-phosphoribosylamino)uracil <=> 5-Amino-6-(5'-phospho-D-ribitylamino)uracil. 5-Amino-6-(5'-phospho-D-ribitylamino)uracil + NADP+ <=> 5-Amino-6-(5'-phosphoribosylamino)uracil + NADPH + H+ (R03458, EC 1.1.1.193). Catalysed by diaminohydroxyphosphoribosylaminopyrimidine deaminase / 5-amino-6-(5-phosphoribosylamino)uracil reductase: SOTONK1_00775.
(4) 5-Amino-6-(5'-phospho-D-ribitylamino)uracil <=> 5-Amino-6-(1-D-ribitylamino)uracil. Reaction R07280. No gene is listed for this step.
(5) New starting compound: D-Ribulose 5-phosphate <=> L-3,4-Dihydroxybutan-2-one 4-phosphate. D-Ribulose 5-phosphate <=> L-3,4-Dihydroxybutan-2-one 4-phosphate + Formate (R07281, EC 4.1.99.12). Catalysed by 3,4-dihydroxy 2-butanone 4-phosphate synthase / GTP cyclohydrolase II: SOTONK1_00776.
(6) 5-Amino-6-(1-D-ribitylamino)uracil + L-3,4-Dihydroxybutan-2-one 4-phosphate <=> 6,7-Dimethyl-8-(D-ribityl)lumazine. 5-Amino-6-(1-D-ribitylamino)uracil + L-3,4-Dihydroxybutan-2-one 4-phosphate <=> 6,7-Dimethyl-8-(D-ribityl)lumazine + 2 H2O + Orthophosphate (R04457, EC 2.5.1.78). Catalysed by 6,7-dimethyl-8-ribityllumazine synthase: SOTONK1_00777.
(7) 6,7-Dimethyl-8-(D-ribityl)lumazine <=> Riboflavin. 2 6,7-Dimethyl-8-(D-ribityl)lumazine <=> Riboflavin + 5-Amino-6-(1-D-ribitylamino)uracil (R00066, EC 2.5.1.9). Catalysed by riboflavin synthase: SOTONK1_00424.
(8) Riboflavin <=> FMN. ATP + Riboflavin <=> ADP + FMN (R00549, EC 2.7.1.26). Catalysed by riboflavin kinase / FMN adenylyltransferase: SOTONK1_00095.
(9) FMN <=> FAD. ATP + FMN <=> Diphosphate + FAD (R00161, EC 2.7.7.2). Catalysed by riboflavin kinase / FMN adenylyltransferase: SOTONK1_00095.

KDO2-lipid A biosynthesis, Raetz pathway, LpxL-LpxM type (module M00060, partly present):
(1) UDP-N-acetyl-alpha-D-glucosamine <=> UDP-3-O-(3-hydroxytetradecanoyl)-N-acetylglucosamine. (3R)-3-Hydroxytetradecanoyl-[acyl-carrier protein] + UDP-N-acetyl-alpha-D-glucosamine <=> Acyl-carrier protein + UDP-3-O-(3-hydroxytetradecanoyl)-N-acetylglucosamine (R04567, EC 2.3.1.129). Catalysed by UDP-N-acetylglucosamine acyltransferase: SOTONK1_00562.
(2) UDP-3-O-(3-hydroxytetradecanoyl)-N-acetylglucosamine <=> UDP-3-O-(3-hydroxytetradecanoyl)-D-glucosamine. UDP-3-O-(3-hydroxytetradecanoyl)-N-acetylglucosamine + H2O <=> UDP-3-O-(3-hydroxytetradecanoyl)-D-glucosamine + Acetate (R04587, EC 3.5.1.108). Catalysed by UDP-3-O-[3-hydroxymyristoyl] N-acetylglucosamine deacetylase: SOTONK1_00564.
(3) UDP-3-O-(3-hydroxytetradecanoyl)-D-glucosamine <=> UDP-2,3-bis(3-hydroxytetradecanoyl)glucosamine. UDP-3-O-(3-hydroxytetradecanoyl)-D-glucosamine + (3R)-3-Hydroxytetradecanoyl-[acyl-carrier protein] <=> UDP-2,3-bis(3-hydroxytetradecanoyl)glucosamine + Acyl-carrier protein (R04550, EC 2.3.1.191). Catalysed by UDP-3-O-[3-hydroxymyristoyl] glucosamine N-acyltransferase: SOTONK1_00252.
(4) UDP-2,3-bis(3-hydroxytetradecanoyl)glucosamine <=> Lipid X. Reaction R04549. No gene is listed for this step.
(5) UDP-2,3-bis(3-hydroxytetradecanoyl)glucosamine + Lipid X <=> Lipid A disaccharide. UDP-2,3-bis(3-hydroxytetradecanoyl)glucosamine + Lipid X <=> UDP + Lipid A disaccharide (R04606, EC 2.4.1.182). Catalysed by lipid-A-disaccharide synthase: SOTONK1_00430.
(6) Lipid A disaccharide <=> 2,3,2'3'-Tetrakis(3-hydroxytetradecanoyl)-D-glucosaminyl-1,6-beta-D-glucosamine 1,4'-bisphosphate. ATP + Lipid A disaccharide <=> ADP + 2,3,2'3'-Tetrakis(3-hydroxytetradecanoyl)-D-glucosaminyl-1,6-beta-D-glucosamine 1,4'-bisphosphate (R04657, EC 2.7.1.130). Catalysed by tetraacyldisaccharide 4'-kinase: SOTONK1_00421.
(7) 2,3,2'3'-Tetrakis(3-hydroxytetradecanoyl)-D-glucosaminyl-1,6-beta-D-glucosamine 1,4'-bisphosphate <=> 3-Deoxy-D-manno-octulosonyl-lipid IV(A). 2,3,2'3'-Tetrakis(3-hydroxytetradecanoyl)-D-glucosaminyl-1,6-beta-D-glucosamine 1,4'-bisphosphate + CMP-3-deoxy-D-manno-octulosonate <=> 3-Deoxy-D-manno-octulosonyl-lipid IV(A) + CMP (R04658, EC 2.4.99.12). Catalysed by 3-deoxy-D-manno-octulosonic-acid transferase: SOTONK1_00215.
(8) 3-Deoxy-D-manno-octulosonyl-lipid IV(A) <=> KDO2-lipid IVA. 3-Deoxy-D-manno-octulosonyl-lipid IV(A) + CMP-3-deoxy-D-manno-octulosonate <=> KDO2-lipid IVA + CMP (R05074, EC 2.4.99.13). Catalysed by 3-deoxy-D-manno-octulosonic-acid transferase: SOTONK1_00215.
(9) KDO2-lipid IVA <=> Lauroyl-KDO2-lipid IV(A). Dodecanoyl-[acyl-carrier protein] + KDO2-lipid IVA <=> Lauroyl-KDO2-lipid IV(A) + Acyl-carrier protein (R05146, EC 2.3.1.241). Catalysed by Kdo2-lipid IVA lauroyltransferase/acyltransferase: SOTONK1_00011.
(10) Lauroyl-KDO2-lipid IV(A) <=> KDO2-lipid A. Reaction R05075. No gene is listed for this step.

Gluconeogenesis, oxaloacetate => fructose-6P (module M00003, partly present):
(1) Oxaloacetate <=> Phosphoenolpyruvate. GTP + Oxaloacetate <=> GDP + Phosphoenolpyruvate + CO2 (R00431, EC 4.1.1.32). Catalysed by phosphoenolpyruvate carboxykinase (GTP): SOTONK1_00755. Alternatively: ITP + Oxaloacetate <=> IDP + Phosphoenolpyruvate + CO2 (R00726, EC 4.1.1.32). Catalysed by phosphoenolpyruvate carboxykinase (GTP): SOTONK1_00755.
(2) Phosphoenolpyruvate <=> 2-Phospho-D-glycerate. Reaction R00658 (SOTONK1_00620), as in step 5 of module M00002.
(3) 2-Phospho-D-glycerate <=> 3-Phospho-D-glycerate. Reaction R01518 (SOTONK1_00767), as in step 4 of module M00002.
(4) 3-Phospho-D-glycerate <=> 3-Phospho-D-glyceroyl phosphate. Reaction R01512 (SOTONK1_00737), as in step 3 of module M00002.
(5) 3-Phospho-D-glyceroyl phosphate <=> D-Glyceraldehyde 3-phosphate. Reaction R01061 (SOTONK1_00536), as in step 2 of module M00002.
(6) D-Glyceraldehyde 3-phosphate <=> Glycerone phosphate. Reaction R01015 (SOTONK1_00342), as in step 1 of module M00002.
(7) Glycerone phosphate + D-Glyceraldehyde 3-phosphate <=> D-Fructose 1,6-bisphosphate. Reaction R01068 (SOTONK1_00222), as in step 5 of module M00165.
(8) D-Fructose 1,6-bisphosphate <=> D-Fructose 6-phosphate. Reaction R00762. No gene is listed for this step.

C5 isoprenoid biosynthesis, non-mevalonate pathway (module M00096, partly present):
(1) D-Glyceraldehyde 3-phosphate + Pyruvate <=> 1-Deoxy-D-xylulose 5-phosphate. Pyruvate + D-Glyceraldehyde 3-phosphate <=> 1-Deoxy-D-xylulose 5-phosphate + CO2 (R05636, EC 2.2.1.7). Catalysed by 1-deoxy-D-xylulose-5-phosphate synthase: SOTONK1_00346.
(2) 1-Deoxy-D-xylulose 5-phosphate <=> 2-C-Methyl-D-erythritol 4-phosphate. 2-C-Methyl-D-erythritol 4-phosphate + NADP+ <=> 1-Deoxy-D-xylulose 5-phosphate + NADPH + H+ (R05688, EC 1.1.1.267). Catalysed by 1-deoxy-D-xylulose-5-phosphate reductoisomerase: SOTONK1_00074.
(3) 2-C-Methyl-D-erythritol 4-phosphate <=> 4-(Cytidine 5'-diphospho)-2-C-methyl-D-erythritol. 2-C-Methyl-D-erythritol 4-phosphate + CTP <=> 4-(Cytidine 5'-diphospho)-2-C-methyl-D-erythritol + Diphosphate (R05633, EC 2.7.7.60). Catalysed by 2-C-methyl-D-erythritol 4-phosphate cytidylyltransferase: SOTONK1_00486.
(4) 4-(Cytidine 5'-diphospho)-2-C-methyl-D-erythritol <=> 2-Phospho-4-(cytidine 5'-diphospho)-2-C-methyl-D-erythritol. 4-(Cytidine 5'-diphospho)-2-C-methyl-D-erythritol + ATP <=> 2-Phospho-4-(cytidine 5'-diphospho)-2-C-methyl-D-erythritol + ADP (R05634, EC 2.7.1.148). Catalysed by 4-diphosphocytidyl-2-C-methyl-D-erythritol kinase: SOTONK1_00857.
(5) 2-Phospho-4-(cytidine 5'-diphospho)-2-C-methyl-D-erythritol <=> 2-C-Methyl-D-erythritol 2,4-cyclodiphosphate. 2-Phospho-4-(cytidine 5'-diphospho)-2-C-methyl-D-erythritol <=> 2-C-Methyl-D-erythritol 2,4-cyclodiphosphate + CMP (R05637, EC 4.6.1.12). Catalysed by 2-C-methyl-D-erythritol 2,4-cyclodiphosphate synthase: SOTONK1_00457.
(6) 2-C-Methyl-D-erythritol 2,4-cyclodiphosphate <=> 1-Hydroxy-2-methyl-2-butenyl 4-diphosphate. 2-C-Methyl-D-erythritol 2,4-cyclodiphosphate + 2 Reduced ferredoxin <=> 1-Hydroxy-2-methyl-2-butenyl 4-diphosphate + H2O + 2 Oxidized ferredoxin (R08689, EC 1.17.7.1). Catalysed by (E)-4-hydroxy-3-methylbut-2-enyl-diphosphate synthase: SOTONK1_00059. Alternatively: 1-Hydroxy-2-methyl-2-butenyl 4-diphosphate + H2O + Oxidized flavodoxin <=> 2-C-Methyl-D-erythritol 2,4-cyclodiphosphate + Reduced flavodoxin (R10859, EC 1.17.7.3). Catalysed by (E)-4-hydroxy-3-methylbut-2-enyl-diphosphate synthase: SOTONK1_00059.
(7) 1-Hydroxy-2-methyl-2-butenyl 4-diphosphate <=> Isopentenyl diphosphate. 1-Hydroxy-2-methyl-2-butenyl 4-diphosphate + 2 Reduced ferredoxin + 2 H+ <=> Isopentenyl diphosphate + 2 Oxidized ferredoxin + H2O (R05884, EC 1.17.7.4). Catalysed by 4-hydroxy-3-methylbut-2-en-1-yl diphosphate reductase: SOTONK1_00918.
(8) Isopentenyl diphosphate <=> Dimethylallyl diphosphate. Reaction R01123. No gene is listed for this step.

Pimeloyl-ACP biosynthesis, BioC-BioH pathway, malonyl-ACP => pimeloyl-ACP (module M00572, partly present):
(1) Malonyl-[acyl-carrier protein] <=> Malonyl-[acp] methyl ester. Reaction R09543. No gene is listed for this step.
(2) Malonyl-[acp] methyl ester <=> 3-Ketoglutaryl-[acp] methyl ester. Malonyl-[acp] methyl ester + Malonyl-[acyl-carrier protein] <=> 3-Ketoglutaryl-[acp] methyl ester + CO2 + Acyl-carrier protein (R10115, EC 2.3.1.179). Catalysed by 3-oxoacyl-[acyl-carrier-protein] synthase II: SOTONK1_00823.
(3) 3-Ketoglutaryl-[acp] methyl ester <=> 3-Hydroxyglutaryl-[acp] methyl ester. 3-Ketoglutaryl-[acp] methyl ester + NADPH + H+ <=> 3-Hydroxyglutaryl-[acp] methyl ester + NADP+ (R10116, EC 1.1.1.100). Catalysed by 3-oxoacyl-[acyl-carrier protein] reductase: SOTONK1_00246.
(4) 3-Hydroxyglutaryl-[acp] methyl ester <=> Enoylglutaryl-[acp] methyl ester. 3-Hydroxyglutaryl-[acp] methyl ester <=> Enoylglutaryl-[acp] methyl ester + H2O (R10117, EC 4.2.1.59). Catalysed by 3-hydroxyacyl-[acyl-carrier-protein] dehydratase: SOTONK1_00563.
(5) Enoylglutaryl-[acp] methyl ester <=> Glutaryl-[acp] methyl ester. Enoylglutaryl-[acp] methyl ester + NADPH + H+ <=> Glutaryl-[acp] methyl ester + NADP+ (R10118, EC 1.3.1.10). Catalysed by enoyl-[acyl-carrier protein] reductase I: SOTONK1_00106.
(6) Glutaryl-[acp] methyl ester <=> 3-Ketopimeloyl-[acp] methyl ester. Glutaryl-[acp] methyl ester + Malonyl-[acyl-carrier protein] <=> 3-Ketopimeloyl-[acp] methyl ester + CO2 + Acyl-carrier protein (R10119, EC 2.3.1.179). Catalysed by 3-oxoacyl-[acyl-carrier-protein] synthase II: SOTONK1_00823.
(7) 3-Ketopimeloyl-[acp] methyl ester <=> 3-Hydroxypimeloyl-[acp] methyl ester. 3-Ketopimeloyl-[acp] methyl ester + NADPH + H+ <=> 3-Hydroxypimeloyl-[acp] methyl ester + NADP+ (R10120, EC 1.1.1.100). Catalysed by 3-oxoacyl-[acyl-carrier protein] reductase: SOTONK1_00246.
(8) 3-Hydroxypimeloyl-[acp] methyl ester <=> Enoylpimeloyl-[acp] methyl ester. 3-Hydroxypimeloyl-[acp] methyl ester <=> Enoylpimeloyl-[acp] methyl ester + H2O (R10121, EC 4.2.1.59). Catalysed by 3-hydroxyacyl-[acyl-carrier-protein] dehydratase: SOTONK1_00563.
(9) Enoylpimeloyl-[acp] methyl ester <=> Pimeloyl-[acyl-carrier protein] methyl ester. Enoylpimeloyl-[acp] methyl ester + NADPH + H+ <=> Pimeloyl-[acyl-carrier protein] methyl ester + NADP+ (R10122, EC 1.3.1.10). Catalysed by enoyl-[acyl-carrier protein] reductase I: SOTONK1_00106.
(10) Pimeloyl-[acyl-carrier protein] methyl ester <=> Pimeloyl-[acyl-carrier protein]. Reaction R09725. No gene is listed for this step.

Heme biosynthesis, bacteria, glutamyl-tRNA => coproporphyrin III => heme (module M00926, partly present):
(1) L-Glutamyl-tRNA(Glu) <=> (S)-4-Amino-5-oxopentanoate. Reaction R04109 (SOTONK1_00702), as in step 2 of module M00121.
(2) (S)-4-Amino-5-oxopentanoate <=> 5-Aminolevulinate. Reaction R02272 (SOTONK1_00217), as in step 3 of module M00121.
(3) 5-Aminolevulinate <=> Porphobilinogen. Reaction R00036 (SOTONK1_00670), as in step 4 of module M00121.
(4) Porphobilinogen <=> Hydroxymethylbilane. Reaction R00084 (SOTONK1_00308), as in step 5 of module M00121.
(5) Hydroxymethylbilane <=> Uroporphyrinogen III. Reaction R03165 (SOTONK1_00456), as in step 6 of module M00121.
(6) Uroporphyrinogen III <=> Coproporphyrinogen III. Reaction R03197 (SOTONK1_00796), as in step 7 of module M00121.
(7) Coproporphyrinogen III <=> Coproporphyrin III. Coproporphyrinogen III + 3 Oxygen <=> Coproporphyrin III + 3 Hydrogen peroxide (R04178, EC 1.3.3.15). Catalysed by protoporphyrinogen/coproporphyrinogen III oxidase: SOTONK1_00794.
(8) Coproporphyrin III <=> Fe-coproporphyrin III. Fe-coproporphyrin III + 2 H+ <=> Coproporphyrin III + Fe2+ (R11329, EC 4.99.1.9). Catalysed by protoporphyrin/coproporphyrin ferrochelatase: SOTONK1_00514.
(9) Fe-coproporphyrin III <=> Heme. Reaction R11522. No gene is listed for this step.

Lysine biosynthesis, DAP aminotransferase pathway, aspartate => lysine (module M00527, partly present):
(1) L-Aspartate <=> 4-Phospho-L-aspartate. ATP + L-Aspartate <=> ADP + 4-Phospho-L-aspartate (R00480, EC 2.7.2.4). Catalysed by aspartate kinase: SOTONK1_00380.
(2) 4-Phospho-L-aspartate <=> L-Aspartate 4-semialdehyde. L-Aspartate 4-semialdehyde + Orthophosphate + NADP+ <=> 4-Phospho-L-aspartate + NADPH + H+ (R02291, EC 1.2.1.11). Catalysed by aspartate-semialdehyde dehydrogenase: SOTONK1_00381.
(3) L-Aspartate 4-semialdehyde <=> (2S,4S)-4-Hydroxy-2,3,4,5-tetrahydrodipicolinate. L-Aspartate 4-semialdehyde + Pyruvate <=> (2S,4S)-4-Hydroxy-2,3,4,5-tetrahydrodipicolinate + H2O (R10147, EC 4.3.3.7). Catalysed by 4-hydroxy-tetrahydrodipicolinate synthase: SOTONK1_00379.
(4) (2S,4S)-4-Hydroxy-2,3,4,5-tetrahydrodipicolinate <=> 2,3,4,5-Tetrahydrodipicolinate. 2,3,4,5-Tetrahydrodipicolinate + NAD+ + H2O <=> (2S,4S)-4-Hydroxy-2,3,4,5-tetrahydrodipicolinate + NADH + H+ (R04198, EC 1.17.1.8). Catalysed by 4-hydroxy-tetrahydrodipicolinate reductase: SOTONK1_00382. Alternatively: 2,3,4,5-Tetrahydrodipicolinate + NADP+ + H2O <=> (2S,4S)-4-Hydroxy-2,3,4,5-tetrahydrodipicolinate + NADPH + H+ (R04199, EC 1.17.1.8). Catalysed by 4-hydroxy-tetrahydrodipicolinate reductase: SOTONK1_00382.
(5) 2,3,4,5-Tetrahydrodipicolinate <=> LL-2,6-Diaminoheptanedioate. LL-2,6-Diaminoheptanedioate + 2-Oxoglutarate <=> 2,3,4,5-Tetrahydrodipicolinate + L-Glutamate + H2O (R07613, EC 2.6.1.83). Catalysed by LL-diaminopimelate aminotransferase: SOTONK1_00409.
(6) LL-2,6-Diaminoheptanedioate <=> meso-2,6-Diaminoheptanedioate (R02735, EC 5.1.1.7). Catalysed by diaminopimelate epimerase: SOTONK1_00453.
(7) meso-2,6-Diaminoheptanedioate <=> L-Lysine. Reaction R00451. No gene is listed for this step.

Pyrimidine deoxyribonucleotide biosynthesis, UDP => dTTP (module M00938, partly present):
(1) UDP <=> dUDP. Reaction R02018 (SOTONK1_00883, SOTONK1_00884), as in step 7 of module M00053.
(2) dUDP <=> dUTP. Reaction R02331 (SOTONK1_00530), as in step 8 of module M00053.
(3) dUTP <=> dUMP. dUTP + H2O <=> dUMP + Diphosphate (R02100, EC 3.6.1.23). Catalysed by dUTP diphosphatase: SOTONK1_00301.
(4) dUMP <=> dTMP. Reaction R02101 or R06613. No gene is listed for this step.
(5) dTMP <=> dTDP. ATP + dTMP <=> ADP + dTDP (R02094, EC 2.7.4.9). Catalysed by dTMP kinase: SOTONK1_00193.
(6) dTDP <=> dTTP. ATP + dTDP <=> ADP + dTTP (R02093, EC 2.7.4.6). Catalysed by nucleoside-diphosphate kinase: SOTONK1_00530.

Adenine ribonucleotide degradation, AMP => Urate (module M00958, partly present):
(1) AMP <=> IMP. Reaction R00181. No gene is listed for this step.
(2) IMP <=> Inosine. IMP + H2O <=> Inosine + Orthophosphate (R01126, EC 3.1.3.5). Catalysed by 5'/3'-nucleotidase: SOTONK1_00225.
(3) From the substrate of step 1: AMP <=> Adenosine. AMP + H2O <=> Adenosine + Orthophosphate (R00183, EC 3.1.3.5). Catalysed by 5'/3'-nucleotidase: SOTONK1_00225.
(4) Adenosine <=> Inosine. Adenosine + H2O <=> Inosine + Ammonia (R01560, EC 3.5.4.4). Catalysed by purine-nucleoside/S-methyl-5'-thioadenosine phosphorylase / adenosine deaminase: SOTONK1_00058.
(5) Inosine <=> Hypoxanthine. Inosine + Orthophosphate <=> Hypoxanthine + alpha-D-Ribose 1-phosphate (R01863, EC 2.4.2.1). Catalysed by purine-nucleoside/S-methyl-5'-thioadenosine phosphorylase / adenosine deaminase: SOTONK1_00058.
(6) Hypoxanthine <=> Xanthine. Reaction R01768 or R01769. No gene is listed for this step.
(7) Xanthine <=> Urate. Reaction R02103 or R02107. No gene is listed for this step.

C10-C20 isoprenoid biosynthesis, bacteria (module M00364, partly present):
(1) Dimethylallyl diphosphate + Isopentenyl diphosphate <=> Geranyl diphosphate. Dimethylallyl diphosphate + Isopentenyl diphosphate <=> Diphosphate + Geranyl diphosphate (R01658, EC 2.5.1.1). Catalysed by geranylgeranyl diphosphate synthase, type II: SOTONK1_00664.
(2) Geranyl diphosphate + Isopentenyl diphosphate <=> trans,trans-Farnesyl diphosphate. Geranyl diphosphate + Isopentenyl diphosphate <=> Diphosphate + trans,trans-Farnesyl diphosphate (R02003, EC 2.5.1.10). Catalysed by geranylgeranyl diphosphate synthase, type II: SOTONK1_00664.
(3) trans,trans-Farnesyl diphosphate + Isopentenyl diphosphate <=> Geranylgeranyl diphosphate. trans,trans-Farnesyl diphosphate + Isopentenyl diphosphate <=> Diphosphate + Geranylgeranyl diphosphate (R02061, EC 2.5.1.29). Catalysed by geranylgeranyl diphosphate synthase, type II: SOTONK1_00664.

CMP-KDO biosynthesis, ribulose-5P => CMP-KDO (module M00063, partly present):
(1) D-Ribulose 5-phosphate <=> D-Arabinose 5-phosphate. D-Arabinose 5-phosphate <=> D-Ribulose 5-phosphate (R01530, EC 5.3.1.13). Catalysed by arabinose-5-phosphate isomerase: SOTONK1_00418.
(2) D-Arabinose 5-phosphate <=> 3-Deoxy-D-manno-octulosonate 8-phosphate. 3-Deoxy-D-manno-octulosonate 8-phosphate + Orthophosphate <=> Phosphoenolpyruvate + D-Arabinose 5-phosphate + H2O (R03254, EC 2.5.1.55). Catalysed by 2-dehydro-3-deoxyphosphooctonate aldolase (KDO 8-P synthase): SOTONK1_00694.
(3) 3-Deoxy-D-manno-octulosonate 8-phosphate <=> 3-Deoxy-D-manno-octulosonate. Reaction R03350. No gene is listed for this step.
(4) 3-Deoxy-D-manno-octulosonate <=> CMP-3-deoxy-D-manno-octulosonate. CTP + 3-Deoxy-D-manno-octulosonate <=> Diphosphate + CMP-3-deoxy-D-manno-octulosonate (R03351, EC 2.7.7.38). Catalysed by 3-deoxy-manno-octulosonate cytidylyltransferase (CMP-KDO synthetase): SOTONK1_00187.

C1-unit interconversion, prokaryotes (module M00140, partly present):
(1) Tetrahydrofolate <=> 5,10-Methylenetetrahydrofolate. 5,10-Methylenetetrahydrofolate + Glycine + H2O <=> Tetrahydrofolate + L-Serine (R00945, EC 2.1.2.1). Catalysed by glycine hydroxymethyltransferase: SOTONK1_00455.
(2) 5,10-Methylenetetrahydrofolate <=> 5,10-Methenyltetrahydrofolate. 5,10-Methylenetetrahydrofolate + NADP+ <=> 5,10-Methenyltetrahydrofolate + NADPH (R01220, EC 1.5.1.5). Catalysed by methylenetetrahydrofolate dehydrogenase (NADP+) / methenyltetrahydrofolate cyclohydrolase: SOTONK1_00081.
(3) 5,10-Methenyltetrahydrofolate <=> 10-Formyltetrahydrofolate. 5,10-Methenyltetrahydrofolate + H2O <=> 10-Formyltetrahydrofolate + H+ (R01655, EC 3.5.4.9). Catalysed by methylenetetrahydrofolate dehydrogenase (NADP+) / methenyltetrahydrofolate cyclohydrolase: SOTONK1_00081.
(4) 10-Formyltetrahydrofolate <=> Tetrahydrofolate. Reaction R00943. No gene is listed for this step.

Adenine ribonucleotide biosynthesis, IMP => ADP,ATP (module M00049, partly present):
(1) IMP <=> N6-(1,2-Dicarboxyethyl)-AMP. Reaction R01135. No gene is listed for this step.
(2) N6-(1,2-Dicarboxyethyl)-AMP <=> AMP. Reaction R01083. No gene is listed for this step.
(3) AMP <=> ADP. ATP + AMP <=> 2 ADP (R00127, EC 2.7.4.3). Catalysed by adenylate kinase: SOTONK1_00130.
(4) ADP <=> ATP. ATP + NDP <=> ADP + Nucleoside triphosphate (R00331, EC 2.7.4.6). Catalysed by nucleoside-diphosphate kinase: SOTONK1_00530.

Guanine ribonucleotide biosynthesis, IMP => GDP,GTP (module M00050, partly present):
(1) IMP <=> Xanthosine 5'-phosphate. Reaction R01130. No gene is listed for this step.
(2) Xanthosine 5'-phosphate <=> GMP. Reaction R01230 or R01231. No gene is listed for this step.
(3) GMP <=> GDP. ATP + GMP <=> ADP + GDP (R00332, EC 2.7.4.8). Catalysed by guanylate kinase: SOTONK1_00032.
(4) GDP <=> GTP. ATP + GDP <=> ADP + GTP (R00330, EC 2.7.4.6). Catalysed by nucleoside-diphosphate kinase: SOTONK1_00530.

Triacylglycerol biosynthesis (module M00089, partly present):
(1) sn-Glycerol 3-phosphate <=> 1-Acyl-sn-glycerol 3-phosphate. sn-Glycerol 3-phosphate + Acyl-CoA <=> 1-Acyl-sn-glycerol 3-phosphate + CoA (R00851, EC 2.3.1.15). Catalysed by glycerol-3-phosphate O-acyltransferase: SOTONK1_00861.
(2) 1-Acyl-sn-glycerol 3-phosphate <=> Phosphatidate. Phosphatidate + CoA <=> 1-Acyl-sn-glycerol 3-phosphate + Acyl-CoA (R02241, EC 2.3.1.51). Catalysed by 1-acyl-sn-glycerol-3-phosphate acyltransferase: SOTONK1_00477, SOTONK1_00828.
(3) Phosphatidate <=> 1,2-Diacyl-sn-glycerol. Reaction R02239. No gene is listed for this step.
(4) 1,2-Diacyl-sn-glycerol <=> Triacylglycerol. Reaction R02251. No gene is listed for this step.

Lipoic acid biosynthesis, plants and bacteria, octanoyl-ACP => dihydrolipoyl-E2/H (module M00881, partly present):
(1) Octanoyl-[acp] <=> [Lipoyl-carrier protein E2]-N6-octanoyl-L-lysine. Reaction R12427. No gene is listed for this step.
(2) [Lipoyl-carrier protein E2]-N6-octanoyl-L-lysine <=> Enzyme N6-(dihydrolipoyl)lysine. [Lipoyl-carrier protein E2]-N6-octanoyl-L-lysine + [Fe-S] cluster scaffold protein carrying a [4Fe-4S]2+ cluster + 2 S-Adenosyl-L-methionine + 2 Reduced [2Fe-2S] ferredoxin + 8 H+ <=> Enzyme N6-(dihydrolipoyl)lysine + [Fe-S] cluster scaffold protein + 2 Hydrogen sulfide + 4 Fe2+ + 2 L-Methionine + 2 5'-Deoxyadenosine + 2 Oxidized [2Fe-2S] ferredoxin (R12423, EC 2.8.1.8). Catalysed by lipoyl synthase: SOTONK1_00591.
(3) From the substrate of step 1: Octanoyl-[acp] <=> [Glycine cleavage system H]-N6-octanoyl-L-lysine. Reaction R12428. No gene is listed for this step.
(4) [Glycine cleavage system H]-N6-octanoyl-L-lysine <=> Dihydrolipoylprotein. [Glycine cleavage system H]-N6-octanoyl-L-lysine + [Fe-S] cluster scaffold protein carrying a [4Fe-4S]2+ cluster + 2 S-Adenosyl-L-methionine + 2 Reduced [2Fe-2S] ferredoxin + 8 H+ <=> Dihydrolipoylprotein + [Fe-S] cluster scaffold protein + 2 Hydrogen sulfide + 4 Fe2+ + 2 L-Methionine + 2 5'-Deoxyadenosine + 2 Oxidized [2Fe-2S] ferredoxin (R12424, EC 2.8.1.8). Catalysed by lipoyl synthase: SOTONK1_00591.

Guanine ribonucleotide degradation, GMP => Urate (module M00959, partly present):
(1) GMP <=> Guanosine. GMP + H2O <=> Guanosine + Orthophosphate (R01227, EC 3.1.3.5). Catalysed by 5'/3'-nucleotidase: SOTONK1_00225.
(2) Guanosine <=> Guanine. Guanosine + Orthophosphate <=> Guanine + alpha-D-Ribose 1-phosphate (R02147, EC 2.4.2.1). Catalysed by purine-nucleoside/S-methyl-5'-thioadenosine phosphorylase / adenosine deaminase: SOTONK1_00058.
(3) Guanine <=> Xanthine. Reaction R01676. No gene is listed for this step.
(4) Xanthine <=> Urate. Reaction R02103 or R02107. No gene is listed for this step.

Further reactions:
- 5'-Methylthioadenosine <=> S-Methyl-5-thio-D-ribose 1-phosphate. 5'-Methylthioadenosine + Orthophosphate <=> Adenine + S-Methyl-5-thio-D-ribose 1-phosphate (R01402, EC 2.4.2.28). Catalysed by purine-nucleoside/S-methyl-5'-thioadenosine phosphorylase / adenosine deaminase: SOTONK1_00058.
- trans-Anhydromevalonate 5-phosphate <=> Isopentenyl phosphate. trans-Anhydromevalonate 5-phosphate <=> Isopentenyl phosphate + CO2 (R12895, EC 4.1.1.126). Catalysed by flavin prenyltransferase: SOTONK1_00227.
- D-Fructose 6-phosphate <=> D-Fructose 1,6-bisphosphate. ATP + D-Fructose 6-phosphate <=> ADP + D-Fructose 1,6-bisphosphate (R00756, EC 2.7.1.11). Catalysed by 6-phosphofructokinase 1: SOTONK1_00210.
- Glycine <=> Ammonia. Glycine + Tetrahydrofolate + NAD+ <=> 5,10-Methylenetetrahydrofolate + Ammonia + CO2 + NADH + H+ (R01221, EC 1.4.1.27). Catalysed by dihydrolipoyl dehydrogenase: SOTONK1_00590; glycine cleavage system H protein: SOTONK1_00291.
- Demethylmenaquinol <=> Menaquinol. Demethylmenaquinol + S-Adenosyl-L-methionine <=> Menaquinol + S-Adenosyl-L-homocysteine (R09736, EC 2.1.1.163). Catalysed by demethylmenaquinone methyltransferase / 2-methoxy-6-polyprenyl-1,4-benzoquinol methylase: SOTONK1_00451.
- 4-Hydroxybenzoate + all-trans-Polyprenyl diphosphate <=> 4-Hydroxy-3-polyprenylbenzoate. all-trans-Polyprenyl diphosphate + 4-Hydroxybenzoate <=> 4-Hydroxy-3-polyprenylbenzoate + Diphosphate (R05000, EC 2.5.1.39). Catalysed by 4-hydroxybenzoate polyprenyltransferase: SOTONK1_00226.
- 4-Hydroxy-3-polyprenylbenzoate <=> 2-Polyprenylphenol. 2-Polyprenylphenol + CO2 <=> 4-Hydroxy-3-polyprenylbenzoate (R04985, EC 4.1.1.98). Catalysed by flavin prenyltransferase: SOTONK1_00227.
- 2-Methoxy-6-all-trans-polyprenyl-1,4-benzoquinol <=> 5-Methoxy-2-methyl-3-(all-trans-polyprenyl)benzene-1,4-diol. S-Adenosyl-L-methionine + 2-Methoxy-6-all-trans-polyprenyl-1,4-benzoquinol <=> S-Adenosyl-L-homocysteine + 5-Methoxy-2-methyl-3-(all-trans-polyprenyl)benzene-1,4-diol (R09737, EC 2.1.1.201). Catalysed by demethylmenaquinone methyltransferase / 2-methoxy-6-polyprenyl-1,4-benzoquinol methylase: SOTONK1_00451.
- 4-Methyl-2-oxopentanoate + Thiamin diphosphate <=> 3-Methyl-1-hydroxybutyl-ThPP + CO2 (R07601, EC 1.2.4.4). Catalysed by 2-oxoisovalerate dehydrogenase E1 component: SOTONK1_00356.
- 3-Methyl-1-hydroxybutyl-ThPP + Enzyme N6-(lipoyl)lysine <=> [Dihydrolipoyllysine-residue (2-methylpropanoyl)transferase] S-(3-methylbutanoyl)dihydrolipoyllysine + Thiamin diphosphate (R07602, EC 1.2.4.4). Catalysed by 2-oxoisovalerate dehydrogenase E1 component: SOTONK1_00356.
- D-Mannose 6-phosphate <=> D-Mannose 1-phosphate (R01818, EC 5.4.2.8). Catalysed by phosphomannomutase: SOTONK1_00304.
- Oxaloacetate <=> L-Aspartate. L-Aspartate + 2-Oxoglutarate <=> Oxaloacetate + L-Glutamate (R00355, EC 2.6.1.1). Catalysed by aspartate aminotransferase: SOTONK1_00675.
- Anthraniloyl-CoA <=> 2-Methylquinolin-4-ol. Anthraniloyl-CoA + 2 Malonyl-CoA <=> 2-Methylquinolin-4-ol + 3 CO2 + 3 CoA (R12049, EC 2.3.1.-). Catalysed by acyl carrier protein: SOTONK1_00245.
- Indoleglycerol phosphate <=> Indole. Indoleglycerol phosphate <=> Indole + D-Glyceraldehyde 3-phosphate (R02340, EC 4.2.1.20). Catalysed by tryptophan synthase alpha chain: SOTONK1_00173; tryptophan synthase beta chain: SOTONK1_00172.
- Pimeloyl-[acyl-carrier protein] <=> 8-Amino-7-oxononanoate. Pimeloyl-[acyl-carrier protein] + L-Alanine <=> 8-Amino-7-oxononanoate + Acyl-carrier protein + CO2 (R10124, EC 2.3.1.47). Catalysed by 8-amino-7-oxononanoate synthase: SOTONK1_00830.
- Pimeloyl-CoA <=> 8-Amino-7-oxononanoate. Pimeloyl-CoA + L-Alanine <=> 8-Amino-7-oxononanoate + CoA + CO2 (R03210, EC 2.3.1.47). Catalysed by 8-amino-7-oxononanoate synthase: SOTONK1_00830.
- Starch <=> Maltodextrin. Starch + n H2O <=> (n+1) Maltodextrin (R11261, EC 3.2.1.68). Catalysed by isoamylase: SOTONK1_00044.
- 3-[(1-Carboxyvinyl)oxy]benzoate <=> 6-Amino-6-deoxyfutalosine. S-Adenosyl-L-methionine + 3-[(1-Carboxyvinyl)oxy]benzoate + H2O <=> 6-Amino-6-deoxyfutalosine + L-Methionine + HCO3- (R10667, EC 2.5.1.120). Catalysed by aminodeoxyfutalosine synthase: SOTONK1_00449.
- Dehypoxanthine futalosine <=> Cyclic dehypoxanthine futalosine. Dehypoxanthine futalosine + S-Adenosyl-L-methionine <=> Cyclic dehypoxanthine futalosine + 5'-Deoxyadenosine + L-Methionine (R08588, EC 1.21.98.1). Catalysed by cyclic dehypoxanthinyl futalosine synthase: SOTONK1_00820.
- Indoleglycerol phosphate <=> L-Tryptophan. L-Serine + Indoleglycerol phosphate <=> L-Tryptophan + D-Glyceraldehyde 3-phosphate + H2O (R02722, EC 4.2.1.20). Catalysed by tryptophan synthase alpha chain: SOTONK1_00173; tryptophan synthase beta chain: SOTONK1_00172.
- (2R)-3-Sulfolactate <=> 3-Sulfopyruvate. (2R)-3-Sulfolactate + NAD+ <=> 3-Sulfopyruvate + NADH + H+ (R07136, EC 1.1.1.37). Catalysed by malate dehydrogenase: SOTONK1_00394.
- L-Tyrosine <=> 3-(4-Hydroxyphenyl)pyruvate. L-Tyrosine + 2-Oxoglutarate <=> 3-(4-Hydroxyphenyl)pyruvate + L-Glutamate (R00734, EC 2.6.1.1). Catalysed by aspartate aminotransferase: SOTONK1_00675.
